Model Exported from COBRA Toolbox (sysbiolux/ISB705MetabolicNetworkModeling): Lysine biosynthesis
Organism: Arabidopsis thaliana
14 reactions and 12 genes.

- ATP_c + L-Aspartate_c <=> 4-Phospho-L-aspartate + ADP_c in the unknownCompartment3. bifunctional aspartate kinase/homoserine dehydrogenase / AK-HSDH (EC 1.1.1.3), encoded by AK-HSDH I [AT1G31230] or AK-HSDH II [AT4G19710].
- L-Aspartate 4-semialdehyde + NADP+ + Orthophosphate_c <=> 4-Phospho-L-aspartate + H+_c + NADPH in the unknownCompartment3. semialdehyde dehydrogenase family protein (EC 1.2.1.11), encoded by AT1G14810.
- L-Homoserine + NAD+ <=> H+_c + L-Aspartate 4-semialdehyde + NADH in the unknownCompartment3. bifunctional aspartate kinase/homoserine dehydrogenase / AK-HSDH (EC 1.1.1.3), encoded by AK-HSDH I [AT1G31230] or AK-HSDH II [AT4G19710].
- H+_c + L-2,3-Dihydrodipicolinate + NADH => 2,3,4,5-Tetrahydrodipicolinate + NAD+ in the unknownCompartment3. dihydrodipicolinate reductase-related protein (EC 1.3.1.26), encoded by CRR1 [AT5G52100].
- 2,3,4,5-Tetrahydrodipicolinate + H2O_c + Succinyl-CoA => CoA_c + N-Succinyl-2-L-amino-6-oxoheptanedioate in the unknownCompartment3. Succinyl-CoA:2,3,4,5-tetrahydropyridine-2,6-dicarboxylate N-succinyltransferase (EC 2.3.1.117), no gene assigned.
- L-Glutamate_c + N-Succinyl-2-L-amino-6-oxoheptanedioate => 2-Oxoglutarate_c + N-Succinyl-LL-2,6-diaminoheptanedioate in the unknownCompartment3. N-Succinyl-L-2,6-diaminoheptanedioate:2-ocoglytarate amino-transferase (EC 2.6.1.17), no gene assigned.
- 2-Oxoglutarate_c + LL-2,6-Diaminoheptanedioate <=> 2,3,4,5-Tetrahydrodipicolinate + H2O_c + L-Glutamate_c in the unknownCompartment3. LL-diaminopimelate aminotransferase (EC 2.6.1.83), encoded by AGD2 [AT4G33680].
- H2O_c + N-Succinyl-LL-2,6-diaminoheptanedioate => LL-2,6-Diaminoheptanedioate + Succinate_c in the unknownCompartment3. N-Succinyl-LL-2,6-diaminoheptanedioate amidohydrolase (EC 3.5.1.18), no gene assigned.
- LL-2,6-Diaminoheptanedioate <=> meso-2,6-Diaminoheptanedioate in the unknownCompartment3. diaminopimelate epimerase family protein (EC 5.1.1.7), encoded by AT3G53580.
- meso-2,6-Diaminoheptanedioate => CO2_c + L-Lysine in the unknownCompartment3. diaminopimelate decarboxylase, putative / DAP carboxylase, putative (EC 4.1.1.20), encoded by AT3G14390 or AT5G11880.
- ATP_c + L-Lysine + tRNA(Lys)_c => AMP_c + L-Lysyl-tRNA(Lys)_c + Pyrophosphate_c in the unknownCompartment3. lysyl-tRNA synthetase, putative / lysine--tRNA ligase, putative (EC 6.1.1.6), encoded by ATKRS-1 [AT3G11710] or OVA5 [AT3G13490].
- H2O_c + N6-(L-1,3-Dicarboxypropyl)-L-lysine + NAD+ <=> 2-Oxoglutarate_c + H+_c + L-Lysine + NADH in the unknownCompartment3. LKR (SACCHAROPINE DEHYDROGENASE) (EC 1.5.1.7, 1.5.1.8, 1.5.1.9), encoded by AT4G33150.
- H2O_c + N6-(L-1,3-Dicarboxypropyl)-L-lysine + NADP+ <=> 2-Oxoglutarate_c + H+_c + L-Lysine + NADPH in the unknownCompartment3. LKR (SACCHAROPINE DEHYDROGENASE) (EC 1.5.1.7, 1.5.1.8, 1.5.1.9), encoded by AT4G33150.
- L-Aspartate 4-semialdehyde + Pyruvate_c => 2 H2O_c + L-2,3-Dihydrodipicolinate in the unknownCompartment3. dihydrodipicolinate synthase 2 (DHDPS2) (EC 4.2.1.52), encoded by DHDPS2 [AT2G45440].

Genes: AT3G14390, AT5G11880, AK-HSDH I, AK-HSDH II, AT1G14810, DHDPS2, AT3G53580, ATKRS-1, OVA5, CRR1, AGD2, AT4G33150